EMBL GEMs Advenella mimigardefordensis DPN7: genome-scale metabolic model of Advenella mimigardefordensis DPN7
Built automatically with CarveMe from the RefSeq genome (Machado et al. 2018, PMID 30192979).

The model has 1861 reactions, 1300 metabolites and 1020 genes. Metabolites by compartment: cytosol 895, periplasm 232, extracellular space 173.
The model file names no subsystems; reactions are grouped by the subsystem or pathway that their identifiers have in BiGG, VMH, KEGG or MetaCyc, so a group may be only a fragment of its pathway.

Subsystems (reactions, genes):
- Exchange and demand reactions: 176, 0
- Transport, Inner Membrane: 169, 149
- Glycerophospholipid metabolism: 153, 18
- Cofactor and Prosthetic Group Biosynthesis: 141, 124
- Cell Envelope Biosynthesis: 113, 52
- Transport, Outer Membrane Porin: 85, 3
- Alternate Carbon Metabolism: 84, 91
- Nucleotide Salvage Pathway: 83, 50
- Transport: 73, 92
- Membrane Lipid Metabolism: 54, 44
- Lipopolysaccharide Biosynthesis / Recycling: 47, 30
- Inorganic Ion Transport and Metabolism: 39, 29
- Transport, extracellular: 35, 20
- Murein Recycling: 34, 19
- Arginine and proline metabolism: 31, 32
- Transport, Outer Membrane: 26, 8
- Purine and Pyrimidine Biosynthesis: 25, 25
- PHAs Metabolism: 24, 2
- Reactions with no subsystem: 22, 16
- Tyrosine, Tryptophan, and Phenylalanine Metabolism: 22, 30
- Oxidative Phosphorylation: 22, 28
- Glycolysis / Gluconeogenesis: 18, 22
- Valine, leucine, and isoleucine metabolism: 16, 25
- Cysteine Metabolism: 15, 18
- Histidine metabolism: 15, 19
- Carbohydrates and related molecules: 13, 9
- Threonine and Lysine Metabolism: 13, 18
- Aromatic Compounds Degradation, B Ketoadipate pathway: 12, 15
- Amino acids and related molecules: 12, 6
- Folate Metabolism: 12, 15
- Lysine metabolism: 11, 6
- Citric Acid Cycle: 11, 17
- Methionine Metabolism: 11, 14
- Murein Biosynthesis: 11, 8
- Pyruvate metabolism: 10, 12
- Alanine and Aspartate Metabolism: 10, 17
- Nitrogen metabolism: 9, 9
- Pentose phosphate pathway: 9, 7
- 4 hydroxyphenylacetate catabolism: 8, 9
- Glycine and Serine Metabolism: 8, 14
- Aromatic Compound degradation: 7, 5
- Phosphate and sulfur: 7, 1
- Anaplerotic Reactions: 7, 7
- Tyrosine metabolism: 6, 7
- Vitamins and Cofactor Biosynthesis: 6, 4
- Glutamate metabolism: 6, 7
- Lipids: 5, 3
- Methylglyoxal Metabolism: 5, 8
- Amino Acid Metabolism: 5, 6
- Putative Transporters: 5, 2
- Valine, leucine and isoleucine degradation: 5, 3
- Sulfur metabolism: 4, 5
- NAD Metabolism: 4, 3
- Glycolysis: 3, 4
- Fatty Acid Degradation: 3, 7
- Butanoate metabolism: 3, 3
- Nucleotides and nucleic acids: 3, 0
- TCA cycle: 3, 3
- ATP-driven transport: 3, 12
- Other Amino Acid Metabolism: 3, 4
- Nucleotides: 3, 3
- Pyrimidine catabolism: 3, 1
- Fatty acid activation: 3, 4
- Central Metabolism: 3, 6
- Glyoxylate and dicarboxylate metabolism: 3, 6
- Glyoxylate Metabolism: 3, 2
- Glycine, serine, alanine, and threonine metabolism: 3, 2
- Propanoate metabolism: 2, 4
- Purine synthesis: 2, 1
- Glycerolipid metabolism: 2, 3
- Glycine, serine and threonine metabolism: 2, 3
- Alternate Carbon and Nitrogen source, Amines and Polyamines Metabolism: 2, 3
- Transport, ABC system: 2, 5
- Purine metabolism: 2, 0
- Folate biosynthesis: 2, 2
- Riboflavin metabolism: 2, 1
- Energy Metabolism: 2, 1
- Photosynthesis: 2, 1
- Calvin cycle/Pentose phosphate pathway: 2, 1
- Glutathione metabolism: 2, 2
- Biomass and maintenance functions: 2, 3
- Gluconeogenesis: 2, 2
- Respiration: 2, 2
- Benzoate degradation: 1, 2
- Urea cycle and metabolism of amino groups: 1, 1
- Aminosugars metabolism: 1, 0
- Carbohydrate Metabolism: 1, 0
- Coenzymes and prosthetic groups: 1, 0
- Purine metabolism (De novo): 1, 2
- IMP Biosynthesis: 1, 2
- Stickland Reaction: 1, 1
- Redox Metabolism: 1, 2
- Urea cycle/amino group metabolism: 1, 1
- Pyrimidine metabolism: 1, 1
- Fructose and mannose metabolism: 1, 1
- Methane metabolism: 1, 6
- Membrane bioenergetics: 1, 1
- Membrane Metabolism: 1, 0
- Terpenoid backbone biosynthesis: 1, 2
- Channel-type facilitator: 1, 4
- Polyprenyl Metabolism: 1, 1
- Inositol phosphate metabolism: 1, 1
- 1 2 Propanediol Catabolism: 1, 1
- Inositol Metabolism: 1, 1
- Starch and sucrose metabolism: 1, 0
- Other: 1, 0
- ORN transport: 1, 4
- Aromatic Acid Breakdown: 1, 0
- Vitamin B6 metabolism: 1, 1
- Carbon fixation: 1, 2
- Glycogen and sucrose metabolism: 1, 1
- Oxidoreduction of electron transfer metabolites: 1, 1
- SUCC transport: 1, 1
- Cofactor and Prosthetic Group Metabolism: 1, 5
- Tryptophan metabolism: 1, 3
- UREA CYCLE: 1, 7

Biomass reaction Biomass reaction: 0.000215957 10-Formyltetrahydrofolate + 0.497466 L-Alanine + 0.000215957 S-Adenosyl-L-methionine + 0.286451 L-Arginine + 0.233442 L-Asparagine + 0.233442 L-Aspartate + 52.4155 ATP + 0.00504062 Calcium + 0.00504062 Chloride + 0.000557809 Coenzyme A + 9.68419e-05 Co2+ + 0.129292 CTP + 0.000686609 Cu2+ + 0.0886878 L-Cysteine + 0.0253397 DATP + 0.0261638 DCTP + 0.0261638 DGTP + 0.0253397 DTTP + 0.000215957 Flavin adenine dinucleotide oxidized + 0.00650293 Fe2+ + 0.00756142 Fe3+ + 0.254849 L-Glutamine + 0.254849 L-Glutamate + 0.59329 Glycine + 0.208303 GTP + 47.0666 H2O + 0.0917461 L-Histidine + 0.281354 L-Isoleucine + 0.189029 Potassium + 0.436303 L-Leucine + 0.332324 L-Lysine + 0.148832 L-Methionine + 0.00840103 Magnesium + 0.000215957 5,10-Methylenetetrahydrofolate + 0.000669178 Mn2+ + 9.68419e-05 Menaquinol 8 + 0.00177318 Nicotinamide adenine dinucleotide + 0.000432883 Nicotinamide adenine dinucleotide phosphate + 0.179414 L-Phenylalanine + 0.214074 L-Proline + 0.000215957 Pyridoxal 5'-phosphate + 0.000215957 Riboflavin + 0.208977 L-Serine + 0.004201 Sulfate + 0.000215957 5,6,7,8-Tetrahydrofolate + 0.000215957 Thiamine diphosphate + 0.245675 L-Threonine + 0.0550478 L-Tryptophan + 0.133541 L-Tyrosine + 0.0968419 Undecaprenyl-diphospho-N-acetylmuramoyl-(N-acetylglucosamine)-L-ala-D-glu-meso-2,6-diaminopimeloyl-D-ala-D-ala + 0.139553 UTP + 0.409798 L-Valine + 0.000330231 Zinc => 52.2462 ADP + 52.2462 H+ + 52.242 Phosphate + 0.749462 Diphosphate